AGORA2 Salmonella enterica subsp enterica serovar Montevideo str IA 2010008286: Transport, periplasmatic (part 6 of 6)
Organism: Salmonella enterica subsp enterica serovar Montevideo str IA 2010008286
1074 reactions.

- SCH 488128 [extracellular space] <-> SCH 488128 [periplasm]. SCH 488128 diffusion extracellular to periplasm, no gene assigned.
- H+ [periplasm] + SCH 488128 [periplasm] -> H+ [cytosol] + SCH 488128 [cytosol]. Glucuronate transport in via proton symport SCH 488128, periplasmatic, no gene assigned.
- SCH 57871 Glucuronide [extracellular space] <-> SCH 57871 Glucuronide [periplasm]. SCH 57871 Glucuronide diffusion extracellular to periplasm, no gene assigned.
- H+ [periplasm] + SCH 57871 Glucuronide [periplasm] -> H+ [cytosol] + SCH 57871 Glucuronide [cytosol]. Glucuronate transport in via proton symport SCH 57871 Glucuronide, periplasmatic, no gene assigned.
- SCH 57871 [cytosol] -> SCH 57871 [periplasm]. beta-glucuronidase reaction product export SCH 57871, periplasmatic, no gene assigned.
- SCH 57871 [extracellular space] <-> SCH 57871 [periplasm]. SCH 57871 diffusion extracellular to periplasm, no gene assigned.
- selenite [extracellular space] <-> selenite [periplasm]. selenite diffusion extracellular to periplasm, no gene assigned.
- selenate [extracellular space] <-> selenate [periplasm]. selenate diffusion extracellular to periplasm, no gene assigned.
- D-serine [extracellular space] <-> D-serine [periplasm]. D-serine diffusion extracellular to periplasm, no gene assigned.
- H+ [periplasm] + D-serine [periplasm] <-> H+ [cytosol] + D-serine [cytosol]. d_Serine transport via proton symport, periplasmatic, no gene assigned.
- L-serine [extracellular space] <-> L-serine [periplasm]. L-serine diffusion extracellular to periplasm, no gene assigned.
- H+ [periplasm] + L-serine [periplasm] -> H+ [cytosol] + L-serine [cytosol]. Major Facilitator (Mfs) Tcdb:2.A.18.8.1, periplasmatic, no gene assigned.
- L-serine [periplasm] <-> L-serine [cytosol]. Major Facilitator (Mfs) Tcdb:2.A.1.44.1, periplasmatic, no gene assigned.
- Nw 1689 Acyl Glucuronide [extracellular space] <-> Nw 1689 Acyl Glucuronide [periplasm]. Nw 1689 Acyl Glucuronide diffusion extracellular to periplasm, no gene assigned.
- H+ [periplasm] + Nw 1689 Acyl Glucuronide [periplasm] -> H+ [cytosol] + Nw 1689 Acyl Glucuronide [cytosol]. Glucuronate transport in via proton symport Nw 1689 Acyl Glucuronide, periplasmatic, no gene assigned.
- Nw 1689 (N-Dealkylated Safinamide) [cytosol] -> Nw 1689 (N-Dealkylated Safinamide) [periplasm]. beta-glucuronidase reaction product export Nw 1689 (N-Dealkylated Safinamide), periplasmatic, no gene assigned.
- Nw 1689 (N-Dealkylated Safinamide) [extracellular space] <-> Nw 1689 (N-Dealkylated Safinamide) [periplasm]. Nw 1689 (N-Dealkylated Safinamide) diffusion extracellular to periplasm, no gene assigned.
- Sulfathiazole Glucuronide [extracellular space] <-> Sulfathiazole Glucuronide [periplasm]. Sulfathiazole Glucuronide diffusion extracellular to periplasm, no gene assigned.
- H+ [periplasm] + Sulfathiazole Glucuronide [periplasm] -> H+ [cytosol] + Sulfathiazole Glucuronide [cytosol]. Glucuronate transport in via proton symport Sulfathiazole Glucuronide, periplasmatic, no gene assigned.
- Sulfathiazole [cytosol] -> Sulfathiazole [periplasm]. beta-glucuronidase reaction product export Sulfathiazole, periplasmatic, no gene assigned.
- Sulfathiazole [extracellular space] <-> Sulfathiazole [periplasm]. Sulfathiazole diffusion extracellular to periplasm, no gene assigned.
- Siroheme [extracellular space] <-> Siroheme [periplasm]. Siroheme diffusion extracellular to periplasm, no gene assigned.
- ATP [cytosol] + H2O [cytosol] + Siroheme [periplasm] -> ADP [cytosol] + H+ [cytosol] + phosphate [cytosol] + Siroheme [cytosol]. Siroheme transport via ABC system, periplasmatic, no gene assigned.
- simvastatin-acyl-glucuronide [extracellular space] <-> simvastatin-acyl-glucuronide [periplasm]. simvastatin-acyl-glucuronide diffusion extracellular to periplasm, no gene assigned.
- H+ [periplasm] + simvastatin-acyl-glucuronide [periplasm] -> H+ [cytosol] + simvastatin-acyl-glucuronide [cytosol]. Glucuronate transport in via proton symport simvastatin-acyl-glucuronide, periplasmatic, no gene assigned.
- 2-Sulfamoylacetylphenol Glucuronide [extracellular space] <-> 2-Sulfamoylacetylphenol Glucuronide [periplasm]. 2-Sulfamoylacetylphenol Glucuronide diffusion extracellular to periplasm, no gene assigned.
- H+ [periplasm] + 2-Sulfamoylacetylphenol Glucuronide [periplasm] -> H+ [cytosol] + 2-Sulfamoylacetylphenol Glucuronide [cytosol]. Glucuronate transport in via proton symport 2-Sulfamoylacetylphenol Glucuronide, periplasmatic, no gene assigned.
- 2-Sulfamoylacetylphenol [cytosol] -> 2-Sulfamoylacetylphenol [periplasm]. beta-glucuronidase reaction product export 2-Sulfamoylacetylphenol, periplasmatic, no gene assigned.
- 2-Sulfamoylacetylphenol [extracellular space] <-> 2-Sulfamoylacetylphenol [periplasm]. 2-Sulfamoylacetylphenol diffusion extracellular to periplasm, no gene assigned.
- simvastatin dihydroxy acid form [cytosol] -> simvastatin dihydroxy acid form [periplasm]. beta-glucuronidase reaction product export simvastatin dihydroxy acid form, periplasmatic, no gene assigned.
- simvastatin dihydroxy acid form [extracellular space] <-> simvastatin dihydroxy acid form [periplasm]. simvastatin dihydroxy acid form diffusion extracellular to periplasm, no gene assigned.
- SN38 glucuronide [extracellular space] <-> SN38 glucuronide [periplasm]. SN38 glucuronide diffusion extracellular to periplasm, no gene assigned.
- H+ [periplasm] + SN38 glucuronide [periplasm] -> H+ [cytosol] + SN38 glucuronide [cytosol]. Glucuronate transport in via proton symport SN38 glucuronide, periplasmatic, no gene assigned.
- SN-38 [cytosol] -> SN-38 [periplasm]. beta-glucuronidase reaction product export SN-38 (active metabolite of irinotecan), periplasmatic, no gene assigned.
- SN-38 [extracellular space] <-> SN-38 [periplasm]. SN-38 diffusion extracellular to periplasm, no gene assigned.
- sulfate [extracellular space] <-> sulfate [periplasm]. sulfate diffusion extracellular to periplasm, no gene assigned.
- ATP [cytosol] + H2O [cytosol] + sulfate [periplasm] -> ADP [cytosol] + H+ [cytosol] + phosphate [cytosol] + sulfate [cytosol]. sulfate transport via ABC system, periplasmatic (EC 3.6.3.25), no gene assigned.
- Spermidine [extracellular space] <-> Spermidine [periplasm]. Spermidine diffusion extracellular to periplasm, no gene assigned.
- ATP [cytosol] + H2O [cytosol] + Spermidine [periplasm] -> ADP [cytosol] + H+ [cytosol] + phosphate [cytosol] + Spermidine [cytosol]. spermidine transport via ABC system, periplasmatic (EC 3.6.3.31), no gene assigned.
- Sulfinpyrazone Glucuronide [extracellular space] <-> Sulfinpyrazone Glucuronide [periplasm]. Sulfinpyrazone Glucuronide diffusion extracellular to periplasm, no gene assigned.
- H+ [periplasm] + Sulfinpyrazone Glucuronide [periplasm] -> H+ [cytosol] + Sulfinpyrazone Glucuronide [cytosol]. Glucuronate transport in via proton symport Sulfinpyrazone Glucuronide, periplasmatic, no gene assigned.
- Sulfinpyrazone Sulfone Glucuronide [extracellular space] <-> Sulfinpyrazone Sulfone Glucuronide [periplasm]. Sulfinpyrazone Sulfone Glucuronide diffusion extracellular to periplasm, no gene assigned.
- H+ [periplasm] + Sulfinpyrazone Sulfone Glucuronide [periplasm] -> H+ [cytosol] + Sulfinpyrazone Sulfone Glucuronide [cytosol]. Glucuronate transport in via proton symport Sulfinpyrazone Sulfone Glucuronide, periplasmatic, no gene assigned.
- Sulfinpyrazone Sulfone [cytosol] -> Sulfinpyrazone Sulfone [periplasm]. beta-glucuronidase reaction product export Sulfinpyrazone Sulfone, periplasmatic, no gene assigned.
- Sulfinpyrazone Sulfone [extracellular space] <-> Sulfinpyrazone Sulfone [periplasm]. Sulfinpyrazone Sulfone diffusion extracellular to periplasm, no gene assigned.
- Sulfinpyrazone [cytosol] -> Sulfinpyrazone [periplasm]. beta-glucuronidase reaction product export Sulfinpyrazone, periplasmatic, no gene assigned.
- Sulfinpyrazone [extracellular space] <-> Sulfinpyrazone [periplasm]. Sulfinpyrazone diffusion extracellular to periplasm, no gene assigned.
- Sitagliptin M3 (Ether Glucuronide Conjugate Of A Hydroxylated Derivative) [extracellular space] <-> Sitagliptin M3 (Ether Glucuronide Conjugate Of A Hydroxylated Derivative) [periplasm]. Sitagliptin M3 (Ether Glucuronide Conjugate Of A Hydroxylated Derivative) diffusion extracellular to periplasm, no gene assigned.
- H+ [periplasm] + Sitagliptin M3 (Ether Glucuronide Conjugate Of A Hydroxylated Derivative) [periplasm] -> H+ [cytosol] + Sitagliptin M3 (Ether Glucuronide Conjugate Of A Hydroxylated Derivative) [cytosol]. Glucuronate transport in via proton symport Sitagliptin M3 (Ether Glucuronide Conjugate Of A Hydroxylated Derivative), periplasm... <Preview truncated at 128 characters>, no gene assigned.
- Sitagliptin M4 (N-Carbomyl Glucuronide Conjugate) [extracellular space] <-> Sitagliptin M4 (N-Carbomyl Glucuronide Conjugate) [periplasm]. Sitagliptin M4 (N-Carbomyl Glucuronide Conjugate) diffusion extracellular to periplasm, no gene assigned.
- H+ [periplasm] + Sitagliptin M4 (N-Carbomyl Glucuronide Conjugate) [periplasm] -> H+ [cytosol] + Sitagliptin M4 (N-Carbomyl Glucuronide Conjugate) [cytosol]. Glucuronate transport in via proton symport Sitagliptin M4 (N-Carbomyl Glucuronide Conjugate), periplasmatic, no gene assigned.
- Sitagliptin [cytosol] -> Sitagliptin [periplasm]. beta-glucuronidase reaction product export Sitagliptin, periplasmatic, no gene assigned.
- Sitagliptin [extracellular space] <-> Sitagliptin [periplasm]. Sitagliptin diffusion extracellular to periplasm, no gene assigned.
- Sucrose [extracellular space] <-> Sucrose [periplasm]. Sucrose diffusion extracellular to periplasm, no gene assigned.
- Phosphoenolpyruvate [cytosol] + Sucrose [periplasm] -> Pyruvate [cytosol] + Sucrose 6-phosphate [cytosol]. sucrose transport via PEP:Pyr PTS, periplasmatic, no gene assigned.
- S-4-Hydroxywarfarin Glucuronate [extracellular space] <-> S-4-Hydroxywarfarin Glucuronate [periplasm]. S-4-Hydroxywarfarin Glucuronate diffusion extracellular to periplasm, no gene assigned.
- S-4-Hydroxywarfarin Glucuronate [periplasm] + H+ [periplasm] -> S-4-Hydroxywarfarin Glucuronate [cytosol] + H+ [cytosol]. Glucuronate transport in via proton symport S-4-Hydroxywarfarin Glucuronate, periplasmatic, no gene assigned.
- S-4-Hydroxywarfarin [cytosol] -> S-4-Hydroxywarfarin [periplasm]. beta-glucuronidase reaction product export S-4-Hydroxywarfarin, periplasmatic, no gene assigned.
- S-4-Hydroxywarfarin [extracellular space] <-> S-4-Hydroxywarfarin [periplasm]. S-4-Hydroxywarfarin diffusion extracellular to periplasm, no gene assigned.
- S-6-Hydroxywarfarin Glucuronate [extracellular space] <-> S-6-Hydroxywarfarin Glucuronate [periplasm]. S-6-Hydroxywarfarin Glucuronate diffusion extracellular to periplasm, no gene assigned.
- S-6-Hydroxywarfarin Glucuronate [periplasm] + H+ [periplasm] -> S-6-Hydroxywarfarin Glucuronate [cytosol] + H+ [cytosol]. Glucuronate transport in via proton symport S-6-Hydroxywarfarin Glucuronate, periplasmatic, no gene assigned.
- S-6-Hydroxywarfarin [cytosol] -> S-6-Hydroxywarfarin [periplasm]. beta-glucuronidase reaction product export S-6-Hydroxywarfarin, periplasmatic, no gene assigned.
- S-6-Hydroxywarfarin [extracellular space] <-> S-6-Hydroxywarfarin [periplasm]. S-6-Hydroxywarfarin diffusion extracellular to periplasm, no gene assigned.
- N-(2-Methyl-3-Chlorophenyl)-Anthranilic Acid [extracellular space] <-> N-(2-Methyl-3-Chlorophenyl)-Anthranilic Acid [periplasm]. N-(2-Methyl-3-Chlorophenyl)-Anthranilic Acid diffusion extracellular to periplasm, no gene assigned.
- H+ [periplasm] + N-(2-Methyl-3-Chlorophenyl)-Anthranilic Acid [periplasm] -> H+ [cytosol] + N-(2-Methyl-3-Chlorophenyl)-Anthranilic Acid [cytosol]. Glucuronate transport in via proton symport N-(2-Methyl-3-Chlorophenyl)-Anthranilic Acid, periplasmatic, no gene assigned.
- Troglitazone Glucuronide [extracellular space] <-> Troglitazone Glucuronide [periplasm]. Troglitazone Glucuronide diffusion extracellular to periplasm, no gene assigned.
- H+ [periplasm] + Troglitazone Glucuronide [periplasm] -> H+ [cytosol] + Troglitazone Glucuronide [cytosol]. Glucuronate transport in via proton symport Troglitazone Glucuronide, periplasmatic, no gene assigned.
- Troglitazone [cytosol] -> Troglitazone [periplasm]. beta-glucuronidase reaction product export Troglitazone, periplasmatic, no gene assigned.
- Troglitazone [extracellular space] <-> Troglitazone [periplasm]. Troglitazone diffusion extracellular to periplasm, no gene assigned.
- Thiamin [extracellular space] <-> Thiamin [periplasm]. Thiamin diffusion extracellular to periplasm, no gene assigned.
- ATP [cytosol] + H2O [cytosol] + Thiamin [periplasm] -> ADP [cytosol] + H+ [cytosol] + phosphate [cytosol] + Thiamin [cytosol]. thiamine transport via ABC system, periplasmatic, no gene assigned.
- L-threonine [extracellular space] <-> L-threonine [periplasm]. L-threonine diffusion extracellular to periplasm, no gene assigned.
- H+ [periplasm] + L-threonine [periplasm] <-> H+ [cytosol] + L-threonine [cytosol]. L-threonine reversible transport via proton symport, periplasmatic, no gene assigned.
- thiomethyl-sulphoxide-conjugate-acetaminophen [cytosol] -> thiomethyl-sulphoxide-conjugate-acetaminophen [periplasm]. beta-glucuronidase reaction product export thiomethyl-sulphoxide-conjugate-acetaminophen, periplasmatic, no gene assigned.
- thiomethyl-sulphoxide-conjugate-acetaminophen [extracellular space] <-> thiomethyl-sulphoxide-conjugate-acetaminophen [periplasm]. thiomethyl-sulphoxide-conjugate-acetaminophen diffusion extracellular to periplasm, no gene assigned.
- Thymidine [extracellular space] <-> Thymidine [periplasm]. Thymidine diffusion extracellular to periplasm, no gene assigned.
- H+ [periplasm] + Thymidine [periplasm] <-> H+ [cytosol] + Thymidine [cytosol]. Thymidine Transport in via Proton Symport Reversible, periplasmatic, no gene assigned.
- Tolfenamic Acid 1A [cytosol] -> Tolfenamic Acid 1A [periplasm]. beta-glucuronidase reaction product export Tolfenamic Acid 1A, periplasmatic, no gene assigned.
- Tolfenamic Acid 1A [extracellular space] <-> Tolfenamic Acid 1A [periplasm]. Tolfenamic Acid 1A diffusion extracellular to periplasm, no gene assigned.
- Tolfenamic Acid 1B [cytosol] -> Tolfenamic Acid 1B [periplasm]. beta-glucuronidase reaction product export Tolfenamic Acid 1B, periplasmatic, no gene assigned.
- Tolfenamic Acid 1B [extracellular space] <-> Tolfenamic Acid 1B [periplasm]. Tolfenamic Acid 1B diffusion extracellular to periplasm, no gene assigned.
- Tolfenamic Acid 1X [cytosol] -> Tolfenamic Acid 1X [periplasm]. beta-glucuronidase reaction product export Tolfenamic Acid 1X, periplasmatic, no gene assigned.
- Tolfenamic Acid 1X [extracellular space] <-> Tolfenamic Acid 1X [periplasm]. Tolfenamic Acid 1X diffusion extracellular to periplasm, no gene assigned.
- Tolfenamic Acid 2A [cytosol] -> Tolfenamic Acid 2A [periplasm]. beta-glucuronidase reaction product export Tolfenamic Acid 2A, periplasmatic, no gene assigned.
- Tolfenamic Acid 2A [extracellular space] <-> Tolfenamic Acid 2A [periplasm]. Tolfenamic Acid 2A diffusion extracellular to periplasm, no gene assigned.
- Tolfenamic Acid 2 [cytosol] -> Tolfenamic Acid 2 [periplasm]. beta-glucuronidase reaction product export Tolfenamic Acid 2, periplasmatic, no gene assigned.
- Tolfenamic Acid 2 [extracellular space] <-> Tolfenamic Acid 2 [periplasm]. Tolfenamic Acid 2 diffusion extracellular to periplasm, no gene assigned.
- Tolfenamic Acid 3 [cytosol] -> Tolfenamic Acid 3 [periplasm]. beta-glucuronidase reaction product export Tolfenamic Acid 3, periplasmatic, no gene assigned.
- Tolfenamic Acid 3 [extracellular space] <-> Tolfenamic Acid 3 [periplasm]. Tolfenamic Acid 3 diffusion extracellular to periplasm, no gene assigned.
- Tolfenamic Acid 4 [cytosol] -> Tolfenamic Acid 4 [periplasm]. beta-glucuronidase reaction product export Tolfenamic Acid 4, periplasmatic, no gene assigned.
- Tolfenamic Acid 4 [extracellular space] <-> Tolfenamic Acid 4 [periplasm]. Tolfenamic Acid 4 diffusion extracellular to periplasm, no gene assigned.
- N-(2-Hydroxymethyl-3-Chlorophenyl)-Anthranilic Acid [extracellular space] <-> N-(2-Hydroxymethyl-3-Chlorophenyl)-Anthranilic Acid [periplasm]. N-(2-Hydroxymethyl-3-Chlorophenyl)-Anthranilic Acid  diffusion extracellular to periplasm, no gene assigned.
- H+ [periplasm] + N-(2-Hydroxymethyl-3-Chlorophenyl)-Anthranilic Acid [periplasm] -> H+ [cytosol] + N-(2-Hydroxymethyl-3-Chlorophenyl)-Anthranilic Acid [cytosol]. Glucuronate transport in via proton symport N-(2-Hydroxymethyl-3-Chlorophenyl)-Anthranilic Acid, periplasmatic, no gene assigned.
- N-(2-Hydroxymethyl-3-Chloro-4-Hydroxyphenyl)-Anthranilic Acid [extracellular space] <-> N-(2-Hydroxymethyl-3-Chloro-4-Hydroxyphenyl)-Anthranilic Acid [periplasm]. N-(2-Hydroxymethyl-3-Chloro-4-Hydroxyphenyl)-Anthranilic Acid  diffusion extracellular to periplasm, no gene assigned.
- H+ [periplasm] + N-(2-Hydroxymethyl-3-Chloro-4-Hydroxyphenyl)-Anthranilic Acid [periplasm] -> H+ [cytosol] + N-(2-Hydroxymethyl-3-Chloro-4-Hydroxyphenyl)-Anthranilic Acid [cytosol]. Glucuronate transport in via proton symport N-(2-Hydroxymethyl-3-Chloro-4-Hydroxyphenyl)-Anthranilic Acid, periplasmatic, no gene assigned.
- N-(2-Formyl-3-Chlorophenyl) Anthranilic Acid [extracellular space] <-> N-(2-Formyl-3-Chlorophenyl) Anthranilic Acid [periplasm]. N-(2-Formyl-3-Chlorophenyl) Anthranilic Acid  diffusion extracellular to periplasm, no gene assigned.
- H+ [periplasm] + N-(2-Formyl-3-Chlorophenyl) Anthranilic Acid [periplasm] -> H+ [cytosol] + N-(2-Formyl-3-Chlorophenyl) Anthranilic Acid [cytosol]. Glucuronate transport in via proton symport N-(2-Formyl-3-Chlorophenyl) Anthranilic Acid, periplasmatic, no gene assigned.
- Tolfenamic Acid M4A [extracellular space] <-> Tolfenamic Acid M4A [periplasm]. Tolfenamic Acid M4A diffusion extracellular to periplasm, no gene assigned.
- H+ [periplasm] + Tolfenamic Acid M4A [periplasm] -> H+ [cytosol] + Tolfenamic Acid M4A [cytosol]. Glucuronate transport in via proton symport Tolfenamic Acid M4A, periplasmatic, no gene assigned.
- N-(2-Methyl-3- Chloro-4-Hydroxyphenyl)-Anthranilic Acid [extracellular space] <-> N-(2-Methyl-3- Chloro-4-Hydroxyphenyl)-Anthranilic Acid [periplasm]. N-(2-Methyl-3- Chloro-4-Hydroxyphenyl)-Anthranilic Acid  diffusion extracellular to periplasm, no gene assigned.
- H+ [periplasm] + N-(2-Methyl-3- Chloro-4-Hydroxyphenyl)-Anthranilic Acid [periplasm] -> H+ [cytosol] + N-(2-Methyl-3- Chloro-4-Hydroxyphenyl)-Anthranilic Acid [cytosol]. Glucuronate transport in via proton symport N-(2-Methyl-3- Chloro-4-Hydroxyphenyl)-Anthranilic Acid, periplasmatic, no gene assigned.
- Tolfenamic Acid M5A [extracellular space] <-> Tolfenamic Acid M5A [periplasm]. Tolfenamic Acid M5A diffusion extracellular to periplasm, no gene assigned.
- H+ [periplasm] + Tolfenamic Acid M5A [periplasm] -> H+ [cytosol] + Tolfenamic Acid M5A [cytosol]. Glucuronate transport in via proton symport Tolfenamic Acid M5A, periplasmatic, no gene assigned.
- Tolfenamic Acid M5B [extracellular space] <-> Tolfenamic Acid M5B [periplasm]. Tolfenamic Acid M5B diffusion extracellular to periplasm, no gene assigned.
- H+ [periplasm] + Tolfenamic Acid M5B [periplasm] -> H+ [cytosol] + Tolfenamic Acid M5B [cytosol]. Glucuronate transport in via proton symport Tolfenamic Acid M5B, periplasmatic, no gene assigned.
- N-(2-Methyl-3-Chloro-5-Hydroxyphenyl)-Anthranilic Acid [extracellular space] <-> N-(2-Methyl-3-Chloro-5-Hydroxyphenyl)-Anthranilic Acid [periplasm]. N-(2-Methyl-3-Chloro-5-Hydroxyphenyl)-Anthranilic Acid  diffusion extracellular to periplasm, no gene assigned.
- H+ [periplasm] + N-(2-Methyl-3-Chloro-5-Hydroxyphenyl)-Anthranilic Acid [periplasm] -> H+ [cytosol] + N-(2-Methyl-3-Chloro-5-Hydroxyphenyl)-Anthranilic Acid [cytosol]. Glucuronate transport in via proton symport N-(2-Methyl-3-Chloro-5-Hydroxyphenyl)-Anthranilic Acid, periplasmatic, no gene assigned.
- N-(2-Methyl-3-Chloro-5-Hydroxyphenyl)-Anthranilic Acid [cytosol] -> N-(2-Methyl-3-Chloro-5-Hydroxyphenyl)-Anthranilic Acid [periplasm]. beta-glucuronidase reaction product export N-(2-Methyl-3-Chloro-5-Hydroxyphenyl)-Anthranilic Acid, periplasmatic, no gene assigned.
- N-(2-Carboxy-3-Chlorophenyl)-Anthranilic Acid [extracellular space] <-> N-(2-Carboxy-3-Chlorophenyl)-Anthranilic Acid [periplasm]. N-(2-Carboxy-3-Chlorophenyl)-Anthranilic Acid  diffusion extracellular to periplasm, no gene assigned.
- H+ [periplasm] + N-(2-Carboxy-3-Chlorophenyl)-Anthranilic Acid [periplasm] -> H+ [cytosol] + N-(2-Carboxy-3-Chlorophenyl)-Anthranilic Acid [cytosol]. Glucuronate transport in via proton symport N-(2-Carboxy-3-Chlorophenyl)-Anthranilic Acid, periplasmatic, no gene assigned.
- N-(2-Methyl-3-Chloro-4-Metoxyphenyl)-Anthranilic Acid [extracellular space] <-> N-(2-Methyl-3-Chloro-4-Metoxyphenyl)-Anthranilic Acid [periplasm]. N-(2-Methyl-3-Chloro-4-Metoxyphenyl)-Anthranilic Acid  diffusion extracellular to periplasm, no gene assigned.
- H+ [periplasm] + N-(2-Methyl-3-Chloro-4-Metoxyphenyl)-Anthranilic Acid [periplasm] -> H+ [cytosol] + N-(2-Methyl-3-Chloro-4-Metoxyphenyl)-Anthranilic Acid [cytosol]. Glucuronate transport in via proton symport N-(2-Methyl-3-Chloro-4-Metoxyphenyl)-Anthranilic Acid, periplasmatic, no gene assigned.
- Tolfenamic Acid [cytosol] -> Tolfenamic Acid [periplasm]. beta-glucuronidase reaction product export Tolfenamic Acid, periplasmatic, no gene assigned.
- Tolfenamic Acid [extracellular space] <-> Tolfenamic Acid [periplasm]. Tolfenamic Acid diffusion extracellular to periplasm, no gene assigned.
- Telmisartan Glucuronide [extracellular space] <-> Telmisartan Glucuronide [periplasm]. Telmisartan Glucuronide diffusion extracellular to periplasm, no gene assigned.
- H+ [periplasm] + Telmisartan Glucuronide [periplasm] -> H+ [cytosol] + Telmisartan Glucuronide [cytosol]. Glucuronate transport in via proton symport Telmisartan Glucuronide, periplasmatic, no gene assigned.
- Telmisartan [cytosol] -> Telmisartan [periplasm]. beta-glucuronidase reaction product export Telmisartan, periplasmatic, no gene assigned.
- Telmisartan [extracellular space] <-> Telmisartan [periplasm]. Telmisartan diffusion extracellular to periplasm, no gene assigned.
- thiomethyl-conjugate-acetaminophen [cytosol] -> thiomethyl-conjugate-acetaminophen [periplasm]. beta-glucuronidase reaction product export thiomethyl-conjugate-acetaminophen, periplasmatic, no gene assigned.
- thiomethyl-conjugate-acetaminophen [extracellular space] <-> thiomethyl-conjugate-acetaminophen [periplasm]. thiomethyl-conjugate-acetaminophen diffusion extracellular to periplasm, no gene assigned.
- Trimethylamine N-oxide [extracellular space] <-> Trimethylamine N-oxide [periplasm]. Trimethylamine N-oxide diffusion extracellular to periplasm, no gene assigned.
- trimethylamine [extracellular space] <-> trimethylamine [periplasm]. trimethylamine diffusion extracellular to periplasm, no gene assigned.
- Tolcapone N-Acetyl Amino Glucuronide [extracellular space] <-> Tolcapone N-Acetyl Amino Glucuronide [periplasm]. Tolcapone N-Acetyl Amino Glucuronide diffusion extracellular to periplasm, no gene assigned.
- H+ [periplasm] + Tolcapone N-Acetyl Amino Glucuronide [periplasm] -> H+ [cytosol] + Tolcapone N-Acetyl Amino Glucuronide [cytosol]. Glucuronate transport in via proton symport Tolcapone N-Acetyl Amino Glucuronide, periplasmatic, no gene assigned.
- Tolcapone N-Acetyl Amino Metabolite [cytosol] -> Tolcapone N-Acetyl Amino Metabolite [periplasm]. beta-glucuronidase reaction product export Tolcapone N-Acetyl Amino Metabolite, periplasmatic, no gene assigned.
- Tolcapone N-Acetyl Amino Metabolite [extracellular space] <-> Tolcapone N-Acetyl Amino Metabolite [periplasm]. Tolcapone N-Acetyl Amino Metabolite diffusion extracellular to periplasm, no gene assigned.
- Tolcapone Amine Glucuronide [extracellular space] <-> Tolcapone Amine Glucuronide [periplasm]. Tolcapone Amine Glucuronide diffusion extracellular to periplasm, no gene assigned.
- H+ [periplasm] + Tolcapone Amine Glucuronide [periplasm] -> H+ [cytosol] + Tolcapone Amine Glucuronide [cytosol]. Glucuronate transport in via proton symport Tolcapone Amine Glucuronide, periplasmatic, no gene assigned.
- Tolcapone Amine Derivative [cytosol] -> Tolcapone Amine Derivative [periplasm]. beta-glucuronidase reaction product export Tolcapone Amine Derivative, periplasmatic, no gene assigned.
- Tolcapone Amine Derivative [extracellular space] <-> Tolcapone Amine Derivative [periplasm]. Tolcapone Amine Derivative diffusion extracellular to periplasm, no gene assigned.
- Tolcapone 3-Beta-D-Glucuronide [extracellular space] <-> Tolcapone 3-Beta-D-Glucuronide [periplasm]. Tolcapone 3-Beta-D-Glucuronide diffusion extracellular to periplasm, no gene assigned.
- H+ [periplasm] + Tolcapone 3-Beta-D-Glucuronide [periplasm] -> H+ [cytosol] + Tolcapone 3-Beta-D-Glucuronide [cytosol]. Glucuronate transport in via proton symport Tolcapone 3-Beta-D-Glucuronide, periplasmatic, no gene assigned.
- Tolcapone [cytosol] -> Tolcapone [periplasm]. beta-glucuronidase reaction product export Tolcapone?Ñ?è, periplasmatic, no gene assigned.
- Tolcapone [extracellular space] <-> Tolcapone [periplasm]. Tolcapone?Ñ?è diffusion extracellular to periplasm, no gene assigned.
- Tempol Hydroxylamine [cytosol] -> Tempol Hydroxylamine [periplasm]. beta-glucuronidase reaction product export Tempol Hydroxylamine, periplasmatic, no gene assigned.
- Tempol Hydroxylamine [extracellular space] <-> Tempol Hydroxylamine [periplasm]. Tempol Hydroxylamine diffusion extracellular to periplasm, no gene assigned.
- Tempol 1-O-Glucuronide And 4-O-Glucoside [extracellular space] <-> Tempol 1-O-Glucuronide And 4-O-Glucoside [periplasm]. Tempol 1-O-Glucuronide And 4-O-Glucoside diffusion extracellular to periplasm, no gene assigned.
- H+ [periplasm] + Tempol 1-O-Glucuronide And 4-O-Glucoside [periplasm] -> H+ [cytosol] + Tempol 1-O-Glucuronide And 4-O-Glucoside [cytosol]. Glucuronate transport in via proton symport Tempol 1-O-Glucuronide And 4-O-Glucoside, periplasmatic, no gene assigned.
- Tempol 4-O-Glucuronide [extracellular space] <-> Tempol 4-O-Glucuronide [periplasm]. Tempol 4-O-Glucuronide diffusion extracellular to periplasm, no gene assigned.
- H+ [periplasm] + Tempol 4-O-Glucuronide [periplasm] -> H+ [cytosol] + Tempol 4-O-Glucuronide [cytosol]. Glucuronate transport in via proton symport Tempol 4-O-Glucuronide, periplasmatic, no gene assigned.
- Tempol 4-O-Glucoside [cytosol] -> Tempol 4-O-Glucoside [periplasm]. beta-glucuronidase reaction product export Tempol 4-O-Glucoside, periplasmatic, no gene assigned.
- Tempol 4-O-Glucoside [extracellular space] <-> Tempol 4-O-Glucoside [periplasm]. Tempol 4-O-Glucoside diffusion extracellular to periplasm, no gene assigned.
- Trehalose [extracellular space] <-> Trehalose [periplasm]. Trehalose diffusion extracellular to periplasm, no gene assigned.
- Phosphoenolpyruvate [cytosol] + Trehalose [periplasm] -> Pyruvate [cytosol] + alpha,alpha-Trehalose 6-phosphate [cytosol]. trehalose transport via PEP:Pyr PTS, periplasmatic (EC 2.7.1.69), no gene assigned.
- L-tryptophan [extracellular space] <-> L-tryptophan [periplasm]. L-tryptophan diffusion extracellular to periplasm, no gene assigned.
- H+ [periplasm] + L-tryptophan [periplasm] <-> H+ [cytosol] + L-tryptophan [cytosol]. L-tryptophan reversible transport via proton symport, periplasmatic, no gene assigned.
- thiomethyl-sulphoxide-acetaminophen-glucuronide [extracellular space] <-> thiomethyl-sulphoxide-acetaminophen-glucuronide [periplasm]. thiomethyl-sulphoxide-acetaminophen-glucuronide diffusion extracellular to periplasm, no gene assigned.
- H+ [periplasm] + thiomethyl-sulphoxide-acetaminophen-glucuronide [periplasm] -> H+ [cytosol] + thiomethyl-sulphoxide-acetaminophen-glucuronide [cytosol]. Glucuronate transport in via proton symport thiomethyl-sulphoxide-acetaminophen-glucuronide, periplasmatic, no gene assigned.
- thiosulfate(2-) [extracellular space] <-> thiosulfate(2-) [periplasm]. thiosulfate(2-) diffusion extracellular to periplasm, no gene assigned.
- ATP [cytosol] + H2O [cytosol] + thiosulfate(2-) [periplasm] -> ADP [cytosol] + H+ [cytosol] + phosphate [cytosol] + thiosulfate(2-) [cytosol]. thiosulfate transport via ABC system, periplasmatic (EC 3.6.3.25), no gene assigned.
- tetradecanoate (n-C14:0) [extracellular space] <-> tetradecanoate (n-C14:0) [periplasm]. tetradecanoate (n-C14:0) diffusion extracellular to periplasm, no gene assigned.
- H+ [periplasm] + tetradecanoate (n-C14:0) [periplasm] -> H+ [cytosol] + tetradecanoate (n-C14:0) [cytosol]. Tetradecanoate transport via proton symport, periplasmatic, no gene assigned.
- L-tyrosine [extracellular space] <-> L-tyrosine [periplasm]. L-tyrosine diffusion extracellular to periplasm, no gene assigned.
- H+ [periplasm] + L-tyrosine [periplasm] <-> H+ [cytosol] + L-tyrosine [cytosol]. L-tyrosine reversible transport via proton symport, periplasmatic, no gene assigned.
- uracil [extracellular space] <-> uracil [periplasm]. uracil diffusion extracellular to periplasm, no gene assigned.
- H+ [periplasm] + uracil [periplasm] -> H+ [cytosol] + uracil [cytosol]. uracil transport in via proton symport, periplasmatic, no gene assigned.
- Uridine [extracellular space] <-> Uridine [periplasm]. Uridine diffusion extracellular to periplasm, no gene assigned.
- H+ [periplasm] + Uridine [periplasm] <-> H+ [cytosol] + Uridine [cytosol]. Uridine Transport in via Proton Symport Reversible, periplasmatic, no gene assigned.
- L-valine [extracellular space] <-> L-valine [periplasm]. L-valine diffusion extracellular to periplasm, no gene assigned.
- ATP [cytosol] + H2O [cytosol] + L-valine [periplasm] -> ADP [cytosol] + H+ [cytosol] + phosphate [cytosol] + L-valine [cytosol]. L-valine transport via ABC system, periplasmatic, no gene assigned.
- H+ [periplasm] + L-valine [periplasm] <-> H+ [cytosol] + L-valine [cytosol]. L-valine reversible transport via proton symport, periplasmatic, no gene assigned.
- Xanthine [extracellular space] <-> Xanthine [periplasm]. Xanthine diffusion extracellular to periplasm, no gene assigned.
- H+ [periplasm] + Xanthine [periplasm] -> H+ [cytosol] + Xanthine [cytosol]. xanthine transport in via proton symport, periplasmatic, no gene assigned.
- xanthosine [extracellular space] <-> xanthosine [periplasm]. xanthosine diffusion extracellular to periplasm, no gene assigned.
- H+ [periplasm] + xanthosine [periplasm] <-> H+ [cytosol] + xanthosine [cytosol]. Xanthosine transport via proton symport (periplasm), periplasmatic, no gene assigned.
- aldehydo-D-xylose [extracellular space] <-> aldehydo-D-xylose [periplasm]. aldehydo-D-xylose diffusion extracellular to periplasm, no gene assigned.
- ATP [cytosol] + H2O [cytosol] + aldehydo-D-xylose [periplasm] -> ADP [cytosol] + H+ [cytosol] + phosphate [cytosol] + aldehydo-D-xylose [cytosol]. D-xylose transport via ABC system, periplasmatic, no gene assigned.
- aldehydo-D-xylose [periplasm] <-> aldehydo-D-xylose [cytosol]. D-Xylose Reversible Transport, periplasmatic, no gene assigned.
- Zinc [extracellular space] <-> Zinc [periplasm]. Zinc diffusion extracellular to periplasm, no gene assigned.
- ATP [cytosol] + H2O [cytosol] + Zinc [periplasm] -> ADP [cytosol] + H+ [cytosol] + phosphate [cytosol] + Zinc [cytosol]. zinc transport via ABC system, periplasmatic (EC 3.6.3.5), no gene assigned.